One subsystem of Model Exported from COBRA Toolbox (emilpaulitz/PCM), a genome-scale metabolic model of Arabidopsis thaliana: 5 reactions and 7 genes.

1. Phosphoglucomutase, EC 5.4.2.2
   beta-D-glucose 6-phosphate ⇌ Glucose 1-phosphate  (chloroplast)
   Genes: LOC101267287 or lcl_NC_015440.3_prot_XP_004234144.1_240 or lcl_NC_015441.3_prot_XP_004237570.2_1229 or lcl_NC_015441.3_prot_XP_004237571.1_1227 or lcl_NC_015441.3_prot_XP_010319883.1_1228

2. alpha-D-glucose 1,6-phosphomutase, EC 5.4.2.2
   2 H+, proton + Glucose 1-phosphate ⇌ D-Glucose 6-phosphate  (chloroplast)
   Genes: LOC101267287 or lcl_NC_015440.3_prot_XP_004234144.1_240

3. UDP-glucose:alpha-D-galactose-1-phosphate uridylyltransferase, EC 2.7.7.12
   UDP-Glucose + alpha-D-Galactose 1-phosphate ⇌ UDP-alpha-D-galactose + 2 H+, proton + Glucose 1-phosphate  (chloroplast)
   Note: Evidence and GPR from Uniprot or BRENDA

4. UDPG epimerase, EC 5.1.3.2
   UDP-Glucose ⇌ UDP-alpha-D-galactose  (chloroplast)

5. ATP:alpha-D-galactose 1-phosphotransferase, EC 2.7.1.6
   Adenosine 5-triphosphate + H+, proton + alpha-D-Galactose ⇌ Adenosine 5-diphosphate + alpha-D-Galactose 1-phosphate  (chloroplast)
   Genes: Potri.008G102800 or Potri.010G148100
   Note: Evidence and GPR from Uniprot or BRENDA

Genes: LOC101267287, lcl_NC_015440.3_prot_XP_004234144.1_240, lcl_NC_015441.3_prot_XP_004237570.2_1229, lcl_NC_015441.3_prot_XP_004237571.1_1227, lcl_NC_015441.3_prot_XP_010319883.1_1228, Potri.008G102800, Potri.010G148100

Subsystem: MetaCyc:D-galactose degradation I (Leloir pathway)